Rhodobacter_CACIA_14H1_SEED_model (rtsantos3/RiceMM): D-Glutamine and D-glutamate metabolism
Organism: an organism or community that the file does not name
3 reactions and 3 genes.
The model file names no subsystems; reactions are grouped by the subsystem or pathway that their identifiers have in BiGG, VMH, KEGG or MetaCyc, so a group may be only a fragment of its pathway.

reaction | equation | compartment | EC | gene rule | PMID
L-Glutamate racemase | L-Glutamate <-> D-Glutamate | cytosol_0 | 5.1.1.3 | kb|g.220339.CDS.2704 | -
UDP-N-acetylmuramoyl-L-alanine:D-glutamate ligase(ADP-forming) | UDP-N-acetylmuramoyl-L-alanine + D-Glutamate + ATP -> H+ + Phosphate + UDP-N-acetylmuramoyl-L-alanyl-D-glutamate + ADP | cytosol_0 | 6.3.2.9 | kb|g.220339.CDS.1400 | -
UDP-N-acetylmuramate:L-alanine ligase (ADP-forming) | UDP-MurNAc + ATP + L-Alanine -> UDP-N-acetylmuramoyl-L-alanine + H+ + Phosphate + ADP | cytosol_0 | 6.3.2.8 | kb|g.220339.CDS.3767 | -

Genes: kb|g.220339.CDS.2704, kb|g.220339.CDS.3767, kb|g.220339.CDS.1400